Novobiocin biosynthesis - Novosphingobium sp. EMRT-2
KEGG pathway nor00401
Organism: Novosphingobium sp. EMRT-2 (Prokaryotes > Bacteria > Alphaproteobacteria > Novosphingobium)
The steps and any description are KEGG's general ones. This genome's genes are matched to them by orthology.
Class: Metabolism > Biosynthesis of other secondary metabolites

## Reactions
- L-Tyrosine <=> 3-(4-Hydroxyphenyl)pyruvate. L-Tyrosine + 2-Oxoglutarate <=> 3-(4-Hydroxyphenyl)pyruvate + L-Glutamate (R00734, EC 2.6.1.1, 2.6.1.57, 2.6.1.9). Catalysed by aspartate aminotransferase: FA702_12960; histidinol-phosphate aminotransferase: FA702_09630, FA702_10145; aromatic-amino-acid transaminase: FA702_15940.
- Prephenate => 3-(4-Hydroxyphenyl)pyruvate. Prephenate + NAD+ <=> 3-(4-Hydroxyphenyl)pyruvate + CO2 + NADH + H+ (R01728, EC 1.3.1.12). Catalysed by cyclohexadieny/prephenate dehydrogenase: FA702_10140.
